AGORA2 Bacillus cereus 03BB102: Pentose and glucuronate interconversions
Organism: Bacillus cereus 03BB102
13 reactions and 34 genes.

1. L-arabinitol:NADP oxidoreductase (ABTOXy), EC 1.1.1.21
   L-arabinitol + NADP+ ⇌ L-arabinose + H+ + NADPH  (cytosol)
   Genes: AS54_RS02315 or AS54_RS26650 or AS54_RS21715
   MetaNetX MNXR757

2. L-arabinose isomerase (ARAI), EC 5.3.1.4
   L-arabinose ⇌ L-Ribulose  (cytosol)
   Genes: AS54_RS16055 or AS54_RS17575 or AS54_RS27575 or WP_000276320.1 or WP_000138678.1 or AS54_RS27605
   MetaNetX MNXR5440

3. 2-dehydro-3-deoxygluconokinase (DDGLK), EC 2.7.1.178, 2.7.1.45
   2-Dehydro-3-deoxy-D-gluconate + ATP → 2-Dehydro-3-deoxy-D-gluconate 6-phosphate + ADP + H+  (cytosol)
   Genes: AS54_RS05040

4. D ribose aldose ketose isomerase (DRIBI)
   D-ribose ⇌ D-ribulose  (cytosol)
   Genes: AS54_RS07455
   MetaNetX MNXR71594

5. Ribulose isomerase, irreversible (RBLIi), EC 5.3.1.3
   D-ribulose → D-Arabinose  (cytosol)
   MetaNetX MNXR81718

6. L-Galactono-1,4-lactone:oxygen 3-oxidoreductase (GLACOR)
   L-Galactono-1,4-lactone + O2 ⇌ L-ascorbate + Hydrogen peroxide + H+  (cytosol)
   Genes: WP_000606824.1 or WP_001228082.1 or WP_000860384.1

7. D-Galactono-1,4-lactone hydroxyacylhydrolase (GLHAH)
   gamma-D-Galactonolactone + H2O ⇌ D-Galactonate + H+  (cytosol)
   Genes: WP_001254063.1

8. ATP:D-galacturonate 1-phosphotransferase (GLRNTPT)
   ATP + D-Galacturonate ⇌ ADP + D-Galacturonate 1-phosphate  (cytosol)
   Genes: WP_000106102.1 or WP_000362475.1 or WP_001080570.1 or AS54_RS16480 or WP_000537085.1 or AS54_RS16950 or AS54_RS16190

9. ATP:D-ribulose-5-phosphate 1-phosphotransferase (PRKIN), EC 2.7.1.19
   ATP + D-ribulose 5-phosphate(2-) ⇌ ADP + H+ + D-Ribulose 1,5-bisphosphate  (cytosol)
   Genes: WP_000359538.1
   MetaNetX MNXR8268

10. L-ribulose-5-phosphate 3-epimerase (RB5PE), EC 5.1.3.22, 5.-.-.-
   L-Ribulose 5-phosphate ⇌ L-Xylulose 5-phosphate  (cytosol)
   Genes: 572264.4.3855_38.peg
   MetaNetX MNXR5347

11. UDP galactose:undecaprenyl-phosphate galactose phosphotransferase (UCPGPT)
   Undecaprenyl phosphate + UDP-D-galactose(2-) ⇌ alpha-D-Galactosyl-diphosphoundecaprenol + UMP  (cytosol)
   Genes: AS54_RS27645

12. UDPglucoseNAD+ oxidoreductase (UDPGDr), EC 1.1.1.22
   H2O + 2 NAD+ + UDPglucose ⇌ 3 H+ + 2 NADH + UDP-D-glucuronate  (cytosol)
   Genes: WP_000287642.1 or WP_001017617.1 or AS54_RS27225 or WP_001027044.1 or AS54_RS03710 or AS54_RS00120 or AS54_RS27625
   MetaNetX MNXR70030

13. xylose isomerase (XYLI1), EC 5.3.1.5
   aldehydo-D-xylose ⇌ D-xylulose  (cytosol)
   Genes: AS54_RS25775 or WP_000103658.1
   MetaNetX MNXR93714

Genes: AS54_RS02315, AS54_RS26650, AS54_RS21715, AS54_RS16055, AS54_RS17575, AS54_RS27575, WP_000276320.1, WP_000138678.1, AS54_RS27605, AS54_RS05040, AS54_RS07455, WP_000606824.1, WP_001228082.1, WP_000860384.1, WP_001254063.1, WP_000106102.1, WP_000362475.1, WP_001080570.1, AS54_RS16480, WP_000537085.1, AS54_RS16950, AS54_RS16190, WP_000359538.1, 572264.4.3855_38.peg, AS54_RS27645, WP_000287642.1, WP_001017617.1, AS54_RS27225, WP_001027044.1, AS54_RS03710, AS54_RS00120, AS54_RS27625, AS54_RS25775, WP_000103658.1